Nicotinate and nicotinamide metabolism in Tardibacter chloracetimidivorans
Subsystem of 1921510.0 (lanl/friendlyNets), a genome-scale metabolic model of Tardibacter chloracetimidivorans. It holds 12 reactions and 12 genes.
The model file names no subsystems; reactions are grouped by the subsystem or pathway that their identifiers have in BiGG, VMH, KEGG or MetaCyc, so a group may be only a fragment of its pathway.

- Nicotinamide + H2O → Niacin + NH3 in the cytosol. Nicotinamide amidohydrolase (EC 3.5.1.19, 3.5.1.4), encoded by WP_072598379.1.
- PRPP + Niacin → PPi + Nicotinate ribonucleotide in the cytosol. Nicotinate D-ribonucleotide:diphosphate phosphoribosyltransferase (EC 2.4.2.11), no gene assigned.
- Nicotinate ribonucleotide + H2O → Nicotinate D-ribonucleoside + Phosphate in the cytosol. Nicotinate D-ribonucleotide phosphohydrolase (EC 3.1.3.5), encoded by WP_072598034.1 or WP_072595788.1 or WP_072595957.1.
- H2O + Nicotinamide ribonucleotide ⇌ NH3 + Nicotinate ribonucleotide in the cytosol. Nicotinamide-D-ribonucleotide amidohydrolase (EC 3.5.1.42), encoded by WP_072596507.1.
- H2O + NAD → AMP + 2 H+ + Nicotinamide ribonucleotide in the cytosol. NAD+ phosphohydrolase (EC 3.6.1.22, 3.6.1.9), encoded by WP_072595514.1.
- Nicotinamide ribonucleotide + H2O → N-Ribosylnicotinamide + Phosphate in the cytosol. Nicotinamide ribonucleotide phosphohydrolase (EC 3.1.3.5), encoded by WP_072598034.1.
- ATP + Nicotinamide ribonucleotide → NAD + PPi in the cytosol. ATP:nicotinamide-nucleotide adenylyltransferase (EC 2.7.7.1, 2.7.7.18), no gene assigned.
- NAD + NADPH ⇌ NADH + NADP in the cytosol. NADPH:NAD+ oxidoreductase (B-specific) (EC 1.6.1.1, 1.6.1.2, 1.6.1.3), encoded by WP_072595633.1 or WP_072595631.1 or WP_072595632.1.
- O2 + L-Aspartate → H2O2 + H+ + Iminoaspartate in the cytosol. L-aspartate:oxygen oxidoreductase (EC 1.4.3.16), encoded by WP_072597644.1.
- Iminoaspartate + Glycerone-phosphate → Quinolinate + 2 H2O + Phosphate in the cytosol. glycerone phosphate:iminosuccinate alkyltransferase (cyclizing) (EC 2.5.1.72), encoded by WP_072596663.1.
- H+ + PRPP + Quinolinate → CO2 + PPi + Nicotinate ribonucleotide in the cytosol. Nicotinate-nucleotide:pyrophosphate phosphoribosyltransferase (carboxylating) (EC 2.4.2.19), encoded by WP_072596662.1.
- ATP + NAD → NADP + ADP + H+ in the cytosol. ATP:NAD+ 2'-phosphotransferase (EC 2.7.1.23), no gene assigned.